AGORA2 Salmonella enterica subsp enterica serovar Typhimurium str SL1344: Glycerophospholipid metabolism (part 1 of 2)
Organism: Salmonella enterica subsp enterica serovar Typhimurium str SL1344
203 reactions and 70 genes.

- 1-Alkenyl-2-acylglycerol + CDPcholine <-> Choline plasmalogen + CMP + H+ in the cytosol. CDPcholine:1-alkenyl-2-acylglycerol cholinephosphotransferase, encoded by WP_000039997.1.
- 1-alkyl-sn-glycerol 3-phosphate(1-) + Acetyl-CoA + H+ <-> 2-Acetyl-1-alkyl-sn-glycero-3-phosphate + CoA in the cytosol. Acetyl-CoA:1-alkyl-sn-glycero-3-phosphate 2-O-acetyltransferase, encoded by WP_001263889.1 or SL1344_RS06480.
- 14-methyl-hexa-decanoyl-ACP + CoA <-> acyl carrier protein + fa12coa,Anteiso-C17:0 CoA Anteisoheptadecanoyl-CoA in the cytosol. 14-methyl-hexa-decanoyl-ACP[acyl-carrier-protein] transferase (EC 2.3.1.180), encoded by SL1344_RS05890.
- 2-methylbutanoyl-CoA(4-) + acyl carrier protein <-> 2-methylbutanoyl-ACP,2-methylbutyryl-ACP + CoA in the cytosol. 2-methylbutanoyl-CoA[acyl-carrier-protein] transferase (EC 2.3.1.180), encoded by SL1344_RS05890.
- 12-methyl-tetra-decanoyl-ACP + CoA <-> acyl carrier protein + fa4coa,Anteiso-C15:0 CoA Anteisopentadecanoyl-CoA in the cytosol. 12-methyl-tetra-decanoyl-ACP[acyl-carrier-protein] transferase (EC 2.3.1.180), encoded by SL1344_RS05890.
- acyl carrier protein + isobutyryl-CoA(4-) <-> 2-methylpropionyl-ACP,isobutyryl-ACP + CoA in the cytosol. 2-methylpropionyl-CoA[acyl-carrier-protein] transferase (EC 2.3.1.180), encoded by SL1344_RS05890.
- 14-methyl-pentadecanoyl-ACP + CoA <-> acyl carrier protein + fa6coa,Iso-C16:0 CoA Isohexadecanoyl-CoA in the cytosol. 14-methyl-pentadecanoyl-ACP[acyl-carrier-protein] transferase (EC 2.3.1.180), encoded by SL1344_RS05890.
- 15-methyl-hexa-decanoyl-ACP + CoA <-> acyl carrier protein + fa11coa, Iso-C17:0 CoA Isoheptadecanoyl-CoA in the cytosol. 15-methyl-hexa-decanoyl-ACP[acyl-carrier-protein] transferase (EC 2.3.1.180), encoded by SL1344_RS05890.
- 13-methyl-tetra-decanoyl-ACP + CoA <-> acyl carrier protein + fa3coa,Iso-C15:0 CoA Isopentadecanoyl-CoA in the cytosol. 13-methyl-tetra-decanoyl-ACP[acyl-carrier-protein] transferase (EC 2.3.1.180), encoded by SL1344_RS05890.
- 12-methyl-tridecanoyl-ACP + CoA <-> acyl carrier protein + fa1coa,Iso-C14:0 CoA Isotetradecanoyl-CoA in the cytosol. 12-methyl-tridecanoyl-ACP[acyl-carrier-protein] transferase (EC 2.3.1.180), encoded by SL1344_RS05890.
- acyl carrier protein + Isovaleryl-CoA <-> 3-methylbutanoyl-ACP,isovaleryl-ACP + CoA in the cytosol. 3-methylbutanoyl-CoA[acyl-carrier-protein] transferase (EC 2.3.1.180), encoded by SL1344_RS05890.
- CoA + Palmitoyl-ACP (n-C16:0ACP) <-> acyl carrier protein + Palmitoyl-CoA (n-C16:0CoA) in the cytosol. hexadecanoyl-ACP[acyl-carrier-protein] transferase (EC 2.3.1.180), encoded by SL1344_RS05890.
- CoA + Octadecanoyl-ACP (n-C18:0ACP) <-> acyl carrier protein + Stearoyl-CoA (n-C18:0CoA) in the cytosol. stearyl-ACP[acyl-carrier-protein] transferase (EC 2.3.1.180), encoded by SL1344_RS05890.
- CoA + Myristoyl-ACP (n-C14:0ACP) <-> acyl carrier protein + Tetradecanoyl-CoA (n-C14:0CoA) in the cytosol. tetradecanoyl-ACP[acyl-carrier-protein] transferase (EC 2.3.1.180), encoded by SL1344_RS05890.
- 1-tetradecanoyl-sn-glycerol 3-phosphate + Tetradecanoyl-CoA (n-C14:0CoA) -> CoA + 1,2-ditetradecanoyl-sn-glycerol 3-phosphate in the cytosol. myristoyl-1-acylglycerol-3-phosphate O-acyltransferase (EC 2.3.1.51), encoded by SL1344_RS16410 or WP_000965730.1.
- CTP + H+ + 1,2-ditetradecanoyl-sn-glycerol 3-phosphate -> CDP-1,2-ditetradecanoylglycerol + Diphosphate in the cytosol. CDP-diacylglycerol synthetase (n-C14:0) (EC 2.7.7.41), encoded by SL1344_RS01125 or WP_000922422.1.
- CDP-1,2-ditetradecanoylglycerol + H2O -> CMP + 2 H+ + 1,2-ditetradecanoyl-sn-glycerol 3-phosphate in the cytosol. CDP-Diacylglycerol pyrophostatase (n-C14:0) (EC 3.6.1.26), encoded by SL1344_RS20890 or WP_000750761.1.
- CDP-1,2-ditetradecanoylglycerol + Glycerol 3-phosphate -> CMP + H+ + Phosphatidylglycerophosphate (ditetradecanoyl, n-C14:0) in the cytosol. Phosphatidylglycerol synthase (n-C14:0) (EC 2.7.8.5), encoded by SL1344_RS09730 or WP_001160192.1.
- H2O + Phosphatidylglycerophosphate (ditetradecanoyl, n-C14:0) -> Phosphatidylglycerol (ditetradecanoyl, n-C14:0) + phosphate in the cytosol. phosphatidylglycerol phosphate phosphatase (n-C14:0) (EC 3.1.3.27), encoded by (SL1344_RS02150 or WP_000154063.1) or (WP_000948651.1 or SL1344_RS08545).
- 2 Phosphatidylglycerol (ditetradecanoyl, n-C14:0) <-> cardiolipin (tetratetradecanoyl, n-C14:0) + Glycerol in the cytosol. myristoyl-cardiolipin synthase (EC 2.7.8.-), encoded by SL1344_RS08690 or SL1344_RS04110.
- 2 Phosphatidylglycerol (dihexadecanoyl, n-C16:0) <-> cardiolipin (tetrahexadecanoyl, n-C16:0) + Glycerol in the cytosol. palmitoyl-cardiolipin synthase (EC 2.7.8.-), encoded by SL1344_RS08690 or SL1344_RS04110.
- 2 Phosphatidylglycerol (dioctadecanoyl, n-C18:0) <-> cardiolipin (tetraoctadecanoyl, n-C18:0) + Glycerol in the cytosol. stearoyl-cardiolipin synthase (EC 2.7.8.-), encoded by SL1344_RS08690 or SL1344_RS04110.
- 2 Phosphatidylglycerol (12-methyl-tetradecanoyl, anteiso-C15) <-> cardiolipin (12-methyl-tetradecanoyl, anteiso-C15) + Glycerol in the cytosol. anteisopentadecanoyl-cardiolipin synthase (EC 2.7.8.-), encoded by SL1344_RS08690 or SL1344_RS04110.
- 2 Phosphatidylglycerol (14-methyl-hexadecanoyl, anteiso-C17) <-> cardiolipin (14-methyl-hexadecanoyl, anteiso-C17) + Glycerol in the cytosol. anteisoheptadecanoyl-cardiolipin synthase (EC 2.7.8.-), encoded by SL1344_RS04110 or SL1344_RS08690.
- 2 Phosphatidylglycerol (12-methyltridecanoyl, iso-C14) <-> cardiolipin (12-methyl-tridecanoyl, iso-C14) + Glycerol in the cytosol. isotetradecanoyl-cardiolipin synthase (EC 2.7.8.-), encoded by SL1344_RS08690 or SL1344_RS04110.
- 2 Phosphatidylglycerol (13-methyltetradecanoyl, iso-C15) <-> cardiolipin (13-methyl-tetradecanoyl, iso-C15) + Glycerol in the cytosol. isopentadecanoyl-cardiolipin synthase (EC 2.7.8.-), encoded by SL1344_RS04110 or SL1344_RS08690.
- 2 Phosphatidylglycerol (14-methylpentadecanoyl, iso-C16) <-> cardiolipin (14-methyl-pentadecanoyl, iso-C16) + Glycerol in the cytosol. isohexadecanoyl-cardiolipin synthase (EC 2.7.8.-), encoded by SL1344_RS04110 or SL1344_RS08690.
- 2 Phosphatidylglycerol (15-methyl-hexadecanoyl, iso-C17) <-> cardiolipin (15-methyl-hexadecanoyl, iso-C17) + Glycerol in the cytosol. isoheptadecanoyl-cardiolipin synthase (EC 2.7.8.-), encoded by SL1344_RS08690 or SL1344_RS04110.
- Glycerol + NAD+ -> glycerone + H+ + NADH in the cytosol. Glycerol dehydrogenase (EC 1.1.1.6), encoded by (SL1344_RS21110 or WP_000258838.1 or SL1344_RS18200 or WP_000374031.1 or SL1344_RS03040) or (SL1344_RS03040 or WP_000374031.1 or SL1344_RS18200 or SL1344_RS21110 or WP_000258838.1).
- ATP + Glycerol -> ADP + Glycerol 3-phosphate + H+ in the cytosol. Glycerol Kinase (EC 2.7.1.30), encoded by SL1344_RS20995 or WP_000136809.1.
- Dodecanoyl-ACP (n-C12:0ACP) + Glycerol 3-phosphate -> 1-acyl-sn-glycerol 3-phosphate(2-) + acyl carrier protein in the cytosol. glycerol-3-phosphate acyltransferase (C12:0) (EC 2.3.1.15), encoded by (WP_001272784.1 or SL1344_RS21740) or (SL1344_RS05880 and SL1344_RS16580).
- 1-acyl-sn-glycerol 3-phosphate(2-) + Dodecanoyl-ACP (n-C12:0ACP) -> acyl carrier protein + 1,2-didodecanoyl-sn-glycerol 3-phosphate in the cytosol. 1-tetradecanoyl-sn-glycerol 3-phosphate O-acyltransferase (n-C12:0) (EC 2.3.1.51), encoded by SL1344_RS16410 or WP_000965730.1.
- CTP + H+ + 1,2-didodecanoyl-sn-glycerol 3-phosphate -> CDP-1,2-didodecanoylglycerol + Diphosphate in the cytosol. CDP-diacylglycerol synthetase (n-C12:0) (EC 2.7.7.41), encoded by SL1344_RS01125 or WP_000922422.1.
- CDP-1,2-didodecanoylglycerol + H2O -> CMP + 2 H+ + 1,2-didodecanoyl-sn-glycerol 3-phosphate in the cytosol. CDP-Diacylglycerol pyrophostatase (n-C12:0) (EC 3.6.1.26), encoded by WP_000750761.1 or SL1344_RS20890.
- CDP-1,2-didodecanoylglycerol + Glycerol 3-phosphate -> CMP + H+ + Phosphatidylglycerophosphate (didodecanoyl, n-C12:0) in the cytosol. Phosphatidylglycerol synthase (n-C12:0) (EC 2.7.8.5), encoded by SL1344_RS09730 or WP_001160192.1.
- H2O + Phosphatidylglycerophosphate (didodecanoyl, n-C12:0) -> Phosphatidylglycerol (didodecanoyl, n-C12:0) + phosphate in the cytosol. phosphatidylglycerol phosphate phosphatase (n-C14:0) (EC 3.1.3.27), encoded by (WP_000154063.1 or SL1344_RS02150) or (SL1344_RS08545 or WP_000948651.1).
- CDP-1,2-didodecanoylglycerol + L-serine -> CMP + H+ + phosphatidylserine (didodecanoyl, n-C12:0) in the cytosol. Phosphatidylserine syntase (n-C12:0) (EC 2.7.8.8), encoded by SL1344_RS13620.
- H+ + phosphatidylserine (didodecanoyl, n-C12:0) -> CO2 + phosphatidylethanolamine (didodecanoyl, n-C12:0) in the cytosol. Phosphatidylserine decarboxylase (n-C12:0) (EC 4.1.1.65), encoded by SL1344_RS22325.
- 1-acyl-sn-glycerol 3-phosphate(2-) + H2O -> laurate + Glycerol 3-phosphate + H+ in the cytosol. Lysophospholipase L1 (2-acylglycerophosphotidate, n-C12:0) (EC 3.1.1.5), encoded by WP_000487685.1 or SL1344_RS20365.
- Glycerol 3-phosphate + Myristoyl-ACP (n-C14:0ACP) -> 1-tetradecanoyl-sn-glycerol 3-phosphate + acyl carrier protein in the cytosol. glycerol-3-phosphate acyltransferase (C14:0) (EC 2.3.1.15), encoded by (WP_001272784.1 or SL1344_RS21740) or (SL1344_RS05880 and SL1344_RS16580).
- 1-tetradecanoyl-sn-glycerol 3-phosphate + Myristoyl-ACP (n-C14:0ACP) -> acyl carrier protein + 1,2-ditetradecanoyl-sn-glycerol 3-phosphate in the cytosol. 1-tetradecanoyl-sn-glycerol 3-phosphate O-acyltransferase (n-C14:0) (EC 2.3.1.51), encoded by SL1344_RS16410 or WP_000965730.1.
- 1-tetradecanoyl-sn-glycerol 3-phosphate + H2O -> Glycerol 3-phosphate + H+ + tetradecanoate (n-C14:0) in the cytosol. Lysophospholipase L1 (2-acylglycerophosphotidate, n-C14:0) (EC 3.1.1.5), encoded by WP_000487685.1 or SL1344_RS20365.
- Glycerol 3-phosphate + cis-tetradec-7-enoyl-[acyl-carrier protein] (n-C14:1) -> 1-tetradec-7-enoyl-sn-glycerol 3-phosphate + acyl carrier protein in the cytosol. glycerol-3-phosphate acyltransferase (C14:1) (EC 2.3.1.15), encoded by (SL1344_RS21740 or WP_001272784.1) or (SL1344_RS05880 and SL1344_RS16580).
- 1-tetradec-7-enoyl-sn-glycerol 3-phosphate + cis-tetradec-7-enoyl-[acyl-carrier protein] (n-C14:1) -> acyl carrier protein + 1,2-ditetradec-7-enoyl-sn-glycerol 3-phosphate in the cytosol. 1-tetradec-7-enoyl-sn-glycerol 3-phosphate O-acyltransferase (n-C14:1) (EC 2.3.1.51), encoded by SL1344_RS16410 or WP_000965730.1.
- CTP + H+ + 1,2-ditetradec-7-enoyl-sn-glycerol 3-phosphate -> CDP-1,2-ditetradec-7-enoylglycerol + Diphosphate in the cytosol. CDP-diacylglycerol synthetase (n-C14:1) (EC 2.7.7.41), encoded by WP_000922422.1 or SL1344_RS01125.
- CDP-1,2-ditetradec-7-enoylglycerol + H2O -> CMP + 2 H+ + 1,2-ditetradec-7-enoyl-sn-glycerol 3-phosphate in the cytosol. CDP-Diacylglycerol pyrophostatase (n-C14:1) (EC 3.6.1.26), encoded by SL1344_RS20890 or WP_000750761.1.
- CDP-1,2-ditetradec-7-enoylglycerol + Glycerol 3-phosphate -> CMP + H+ + Phosphatidylglycerophosphate (ditetradec-7-enoyl, n-C14:1) in the cytosol. Phosphatidylglycerol synthase (n-C14:1) (EC 2.7.8.5), encoded by SL1344_RS09730 or WP_001160192.1.
- H2O + Phosphatidylglycerophosphate (ditetradec-7-enoyl, n-C14:1) -> Phosphatidylglycerol (ditetradec-7-enoyl, n-C14:1) + phosphate in the cytosol. phosphatidylglycerol phosphate phosphatase (n-C14:1) (EC 3.1.3.27), encoded by (WP_000154063.1 or SL1344_RS02150) or (SL1344_RS08545 or WP_000948651.1).
- CDP-1,2-ditetradec-7-enoylglycerol + L-serine -> CMP + H+ + phosphatidylserine (ditetradec-7-enoyl, n-C14:1) in the cytosol. Phosphatidylserine syntase (n-C14:1) (EC 2.7.8.8), encoded by SL1344_RS13620.
- H+ + phosphatidylserine (ditetradec-7-enoyl, n-C14:1) -> CO2 + phosphatidylethanolamine (ditetradec-7-enoyl, n-C14:1) in the cytosol. Phosphatidylserine decarboxylase (n-C14:1) (EC 4.1.1.65), encoded by SL1344_RS22325.
- 1-tetradec-7-enoyl-sn-glycerol 3-phosphate + H2O -> Glycerol 3-phosphate + H+ + tetradecenoate (n-C14:1) in the cytosol. Lysophospholipase L1 (2-acylglycerophosphotidate, n-C14:1) (EC 3.1.1.5), encoded by WP_000487685.1 or SL1344_RS20365.
- Glycerol 3-phosphate + Palmitoyl-ACP (n-C16:0ACP) -> 1-hexadecanoyl-sn-glycerol 3-phosphate + acyl carrier protein in the cytosol. glycerol-3-phosphate acyltransferase (C16:0) (EC 2.3.1.15), encoded by (WP_001272784.1 or SL1344_RS21740) or (SL1344_RS05880 and SL1344_RS16580).
- 1-hexadecanoyl-sn-glycerol 3-phosphate + Palmitoyl-CoA (n-C16:0CoA) -> CoA + 1,2-dihexadecanoyl-sn-glycerol 3-phosphate in the cytosol. palmitoyl-1-acylglycerol-3-phosphate O-acyltransferase (EC 2.3.1.51), encoded by SL1344_RS16410 or WP_000965730.1.
- CTP + H+ + 1,2-dihexadecanoyl-sn-glycerol 3-phosphate -> CDP-1,2-dihexadecanoylglycerol + Diphosphate in the cytosol. CDP-diacylglycerol synthetase (n-C16:0) (EC 2.7.7.41), encoded by WP_000922422.1 or SL1344_RS01125.
- CDP-1,2-dihexadecanoylglycerol + H2O -> CMP + 2 H+ + 1,2-dihexadecanoyl-sn-glycerol 3-phosphate in the cytosol. CDP-Diacylglycerol pyrophostatase (n-C16:0) (EC 3.6.1.26), encoded by WP_000750761.1 or SL1344_RS20890.
- CDP-1,2-dihexadecanoylglycerol + Glycerol 3-phosphate -> CMP + H+ + Phosphatidylglycerophosphate (dihexadecanoyl, n-C16:0) in the cytosol. Phosphatidylglycerol synthase (n-C16:0) (EC 2.7.8.5), encoded by WP_001160192.1 or SL1344_RS09730.
- H2O + Phosphatidylglycerophosphate (dihexadecanoyl, n-C16:0) -> Phosphatidylglycerol (dihexadecanoyl, n-C16:0) + phosphate in the cytosol. phosphatidylglycerol phosphate phosphatase (n-C16:0) (EC 3.1.3.27), encoded by (WP_000154063.1 or SL1344_RS02150) or (WP_000948651.1 or SL1344_RS08545).
- CDP-1,2-dihexadecanoylglycerol + L-serine -> CMP + H+ + phosphatidylserine (dihexadecanoyl, n-C16:0) in the cytosol. Phosphatidylserine syntase (n-C16:0) (EC 2.7.8.8), encoded by SL1344_RS13620.
- H+ + phosphatidylserine (dihexadecanoyl, n-C16:0) -> CO2 + phosphatidylethanolamine (dihexadecanoyl, n-C16:0) in the cytosol. Phosphatidylserine decarboxylase (n-C16:0) (EC 4.1.1.65), encoded by SL1344_RS22325.
- 1-hexadecanoyl-sn-glycerol 3-phosphate + Palmitoyl-ACP (n-C16:0ACP) -> acyl carrier protein + 1,2-dihexadecanoyl-sn-glycerol 3-phosphate in the cytosol. 1-hexadecanoyl-sn-glycerol 3-phosphate O-acyltransferase (n-C16:0) (EC 2.3.1.51), encoded by WP_000965730.1 or SL1344_RS16410.
- 1-hexadecanoyl-sn-glycerol 3-phosphate + H2O -> Glycerol 3-phosphate + H+ + Hexadecanoate (n-C16:0) in the cytosol. Lysophospholipase L1 (2-acylglycerophosphotidate, n-C16:0) (EC 3.1.1.5), encoded by WP_000487685.1 or SL1344_RS20365.
- Glycerol 3-phosphate + cis-hexadec-9-enoyl-[acyl-carrier protein] (n-C16:1) -> 1-hexadec-9-enoyl-sn-glycerol 3-phosphate + acyl carrier protein in the cytosol. glycerol-3-phosphate acyltransferase (C16:1) (EC 2.3.1.15), encoded by (SL1344_RS21740 or WP_001272784.1) or (SL1344_RS05880 and SL1344_RS16580).
- 1-hexadec-9-enoyl-sn-glycerol 3-phosphate + cis-hexadec-9-enoyl-[acyl-carrier protein] (n-C16:1) -> acyl carrier protein + 1,2-dihexadec-9-enoyl-sn-glycerol 3-phosphate in the cytosol. 1-hexadec-7-enoyl-sn-glycerol 3-phosphate O-acyltransferase (n-C16:1) (EC 2.3.1.51), encoded by SL1344_RS16410 or WP_000965730.1.
- CTP + H+ + 1,2-dihexadec-9-enoyl-sn-glycerol 3-phosphate -> CDP-1,2-dihexadec-9-enoylglycerol + Diphosphate in the cytosol. CDP-diacylglycerol synthetase (n-C16:1) (EC 2.7.7.41), encoded by SL1344_RS01125 or WP_000922422.1.
- CDP-1,2-dihexadec-9-enoylglycerol + H2O -> CMP + 2 H+ + 1,2-dihexadec-9-enoyl-sn-glycerol 3-phosphate in the cytosol. CDP-Diacylglycerol pyrophostatase (n-C16:1) (EC 3.6.1.26), encoded by SL1344_RS20890 or WP_000750761.1.
- CDP-1,2-dihexadec-9-enoylglycerol + Glycerol 3-phosphate -> CMP + H+ + Phosphatidylglycerophosphate (dihexadec-9-enoyl, n-C16:1) in the cytosol. Phosphatidylglycerol synthase (n-C16:1) (EC 2.7.8.5), encoded by SL1344_RS09730 or WP_001160192.1.
- H2O + Phosphatidylglycerophosphate (dihexadec-9-enoyl, n-C16:1) -> Phosphatidylglycerol (dihexadec-9-enoyl, n-C16:1) + phosphate in the cytosol. phosphatidylglycerol phosphate phosphatase (n-C16:1) (EC 3.1.3.27), encoded by (WP_000154063.1 or SL1344_RS02150) or (WP_000948651.1 or SL1344_RS08545).
- CDP-1,2-dihexadec-9-enoylglycerol + L-serine -> CMP + H+ + phosphatidylserine (dihexadec-9-enoyl, n-C16:1) in the cytosol. Phosphatidylserine syntase (n-C16:1) (EC 2.7.8.8), encoded by SL1344_RS13620.
- H+ + phosphatidylserine (dihexadec-9-enoyl, n-C16:1) -> CO2 + phosphatidylethanolamine (dihexadec-9enoyl, n-C16:1) in the cytosol. Phosphatidylserine decarboxylase (n-C16:1) (EC 4.1.1.65), encoded by SL1344_RS22325.
- 1-hexadec-9-enoyl-sn-glycerol 3-phosphate + H2O -> Glycerol 3-phosphate + H+ + Hexadecenoate (n-C16:1) in the cytosol. Lysophospholipase L1 (2-acylglycerophosphotidate, n-C16:1) (EC 3.1.1.5), encoded by SL1344_RS20365 or WP_000487685.1.
- Glycerol 3-phosphate + Octadecanoyl-ACP (n-C18:0ACP) -> 1-octadecanoyl-sn-glycerol 3-phosphate + acyl carrier protein in the cytosol. glycerol-3-phosphate acyltransferase (C18:0) (EC 2.3.1.15), encoded by (WP_001272784.1 or SL1344_RS21740) or (SL1344_RS16580 and SL1344_RS05880).
- 1-octadecanoyl-sn-glycerol 3-phosphate + Stearoyl-CoA (n-C18:0CoA) -> CoA + 1,2-dioctadecanoyl-sn-glycerol 3-phosphate in the cytosol. stearoyl-1-acylglycerol-3-phosphate O-acyltransferase (EC 2.3.1.51), encoded by WP_000965730.1 or SL1344_RS16410.
- CTP + H+ + 1,2-dioctadecanoyl-sn-glycerol 3-phosphate -> CDP-1,2-dioctadecanoylglycerol + Diphosphate in the cytosol. CDP-diacylglycerol synthetase (n-C18:0) (EC 2.7.7.41), encoded by WP_000922422.1 or SL1344_RS01125.
- CDP-1,2-dioctadecanoylglycerol + H2O -> CMP + 2 H+ + 1,2-dioctadecanoyl-sn-glycerol 3-phosphate in the cytosol. CDP-Diacylglycerol pyrophostatase (n-C18:0) (EC 3.6.1.26), encoded by WP_000750761.1 or SL1344_RS20890.
- CDP-1,2-dioctadecanoylglycerol + Glycerol 3-phosphate -> CMP + H+ + Phosphatidylglycerophosphate (dioctadecanoyl, n-C18:0) in the cytosol. Phosphatidylglycerol synthase (n-C18:0) (EC 2.7.8.5), encoded by WP_001160192.1 or SL1344_RS09730.
- H2O + Phosphatidylglycerophosphate (dioctadecanoyl, n-C18:0) -> Phosphatidylglycerol (dioctadecanoyl, n-C18:0) + phosphate in the cytosol. phosphatidylglycerol phosphate phosphatase (n-C18:0) (EC 3.1.3.27), encoded by (WP_000154063.1 or SL1344_RS02150) or (WP_000948651.1 or SL1344_RS08545).
- CDP-1,2-dioctadecanoylglycerol + L-serine -> CMP + H+ + phosphatidylserine (dioctadecanoyl, n-C18:0) in the cytosol. Phosphatidylserine syntase (n-C18:0) (EC 2.7.8.8), encoded by SL1344_RS13620.
- H+ + phosphatidylserine (dioctadecanoyl, n-C18:0) -> CO2 + phosphatidylethanolamine (dioctadecanoyl, n-C18:0) in the cytosol. Phosphatidylserine decarboxylase (n-C18:0) (EC 4.1.1.65), encoded by SL1344_RS22325.
- 1-octadecanoyl-sn-glycerol 3-phosphate + Octadecanoyl-ACP (n-C18:0ACP) -> acyl carrier protein + 1,2-dioctadecanoyl-sn-glycerol 3-phosphate in the cytosol. 1-octadecanoyl-sn-glycerol 3-phosphate O-acyltransferase (n-C18:0) (EC 2.3.1.51), encoded by WP_000965730.1 or SL1344_RS16410.
- 1-octadecanoyl-sn-glycerol 3-phosphate + H2O -> Glycerol 3-phosphate + H+ + octadecanoate (n-C18:0) in the cytosol. Lysophospholipase L1 (2-acylglycerophosphotidate, n-C18:0) (EC 3.1.1.5), encoded by SL1344_RS20365 or WP_000487685.1.
- Glycerol 3-phosphate + cis-octadec-11-enoyl-[acyl-carrier protein] (n-C18:1) -> 1-octadec-11-enoyl-sn-glycerol 3-phosphate + acyl carrier protein in the cytosol. glycerol-3-phosphate acyltransferase (C18:1) (EC 2.3.1.15), encoded by (SL1344_RS21740 or WP_001272784.1) or (SL1344_RS05880 and SL1344_RS16580).
- 1-octadec-11-enoyl-sn-glycerol 3-phosphate + cis-octadec-11-enoyl-[acyl-carrier protein] (n-C18:1) -> acyl carrier protein + 1,2-dioctadec-11-enoyl-sn-glycerol 3-phosphate in the cytosol. 1-octadec-7-enoyl-sn-glycerol 3-phosphate O-acyltransferase (n-C18:1) (EC 2.3.1.51), encoded by WP_000965730.1 or SL1344_RS16410.
- CTP + H+ + 1,2-dioctadec-11-enoyl-sn-glycerol 3-phosphate -> CDP-1,2-dioctadec-11-enoylglycerol + Diphosphate in the cytosol. CDP-diacylglycerol synthetase (n-C18:1) (EC 2.7.7.41), encoded by SL1344_RS01125 or WP_000922422.1.
- CDP-1,2-dioctadec-11-enoylglycerol + H2O -> CMP + 2 H+ + 1,2-dioctadec-11-enoyl-sn-glycerol 3-phosphate in the cytosol. CDP-Diacylglycerol pyrophostatase (n-C18:1) (EC 3.6.1.26), encoded by WP_000750761.1 or SL1344_RS20890.
- CDP-1,2-dioctadec-11-enoylglycerol + Glycerol 3-phosphate -> CMP + H+ + Phosphatidylglycerophosphate (dioctadec-11-enoyl, n-C18:1) in the cytosol. Phosphatidylglycerol synthase (n-C18:1) (EC 2.7.8.5), encoded by WP_001160192.1 or SL1344_RS09730.
- H2O + Phosphatidylglycerophosphate (dioctadec-11-enoyl, n-C18:1) -> Phosphatidylglycerol (dioctadec-11-enoyl, n-C18:1) + phosphate in the cytosol. phosphatidylglycerol phosphate phosphatase (n-C18:1) (EC 3.1.3.27), encoded by (SL1344_RS02150 or WP_000154063.1) or (SL1344_RS08545 or WP_000948651.1).
- CDP-1,2-dioctadec-11-enoylglycerol + L-serine -> CMP + H+ + phosphatidylserine (dioctadec-11-enoyl, n-C18:1) in the cytosol. Phosphatidylserine syntase (n-C18:1) (EC 2.7.8.8), encoded by SL1344_RS13620.
- H+ + phosphatidylserine (dioctadec-11-enoyl, n-C18:1) -> CO2 + phosphatidylethanolamine (dioctadec-11-enoyl, n-C18:1) in the cytosol. Phosphatidylserine decarboxylase (n-C18:1) (EC 4.1.1.65), encoded by SL1344_RS22325.
- 1-octadec-11-enoyl-sn-glycerol 3-phosphate + H2O -> Glycerol 3-phosphate + H+ + octadecenoate (n-C18:1) in the cytosol. Lysophospholipase L1 (2-acylglycerophosphotidate, n-C18:1) (EC 3.1.1.5), encoded by SL1344_RS20365 or WP_000487685.1.
- fa4coa,Anteiso-C15:0 CoA Anteisopentadecanoyl-CoA + Glycerol 3-phosphate + H+ -> 1-anteisopentadecanoyl-sn-glycerol 3-phosphate (12-methyl-tetradecanoyl, anteiso-C15) + CoA in the cytosol. anteisopentadecanoyl-glycerol-3-phosphate O-acyltransferase (EC 2.3.1.15), encoded by (SL1344_RS21740 or WP_001272784.1) or (SL1344_RS16580 and SL1344_RS05880).
- 1-anteisopentadecanoyl-sn-glycerol 3-phosphate (12-methyl-tetradecanoyl, anteiso-C15) + fa4coa,Anteiso-C15:0 CoA Anteisopentadecanoyl-CoA -> CoA + H+ + 1,2-dianteisopentadecanoyl-sn-glycerol 3-phosphate (12-methyl-tetradecanoyl, anteiso-C15) in the cytosol. anteisopentadecanoyl-1-acylglycerol-3-phosphate O-acyltransferase (EC 2.3.1.51), encoded by WP_000965730.1 or SL1344_RS16410.
- CTP + H+ + 1,2-dianteisopentadecanoyl-sn-glycerol 3-phosphate (12-methyl-tetradecanoyl, anteiso-C15) -> CDP-1,2-dianteisopentadecanoylglycerol (12-methyl-tetradecanoyl, anteiso-C15) + Diphosphate in the cytosol. anteisopentadecanoyl-phosphatidate cytidylyltransferase (EC 2.7.7.41), encoded by SL1344_RS01125 or WP_000922422.1.
- CDP-1,2-dianteisopentadecanoylglycerol (12-methyl-tetradecanoyl, anteiso-C15) + Glycerol 3-phosphate -> CMP + H+ + Phosphatidylglycerophosphate (12-methyl-tetradecanoyl, anteiso-C15) in the cytosol. anteisopentadecanoyl-CDPdiacylglycerolsn-glycerol-3-phosphate 3-phosphatidyltransferase (EC 2.7.8.5), encoded by WP_001160192.1 or SL1344_RS09730.
- H2O + Phosphatidylglycerophosphate (12-methyl-tetradecanoyl, anteiso-C15) -> Phosphatidylglycerol (12-methyl-tetradecanoyl, anteiso-C15) + phosphate in the cytosol. anteisopentadecanoyl-Phosphatidylglycerophosphate phosphohydrolase (EC 3.1.3.27), encoded by (SL1344_RS02150 or WP_000154063.1) or (SL1344_RS08545 or WP_000948651.1).
- CDP-1,2-dianteisopentadecanoylglycerol (12-methyl-tetradecanoyl, anteiso-C15) + L-serine -> CMP + H+ + Phosphatidylserine (12-methyl-tetradecanoyl, anteiso-C15) in the cytosol. anteisopentadecanoyl-CDPdiacylglycerol-serine O-phosphatidyltransferase (EC 2.7.8.8), encoded by SL1344_RS13620.
- H+ + Phosphatidylserine (12-methyl-tetradecanoyl, anteiso-C15) -> CO2 + Phosphatidylethanolamine (12-methyl-tetradecanoyl, anteiso-C15) in the cytosol. anteisopentadecanoyl-phosphatidylserine decarboxylase (EC 4.1.1.65), encoded by SL1344_RS22325.
- fa12coa,Anteiso-C17:0 CoA Anteisoheptadecanoyl-CoA + Glycerol 3-phosphate -> 1-anteisoheptadecanoyl-sn-glycerol 3-phosphate (14-methyl-hexadecanoyl, anteiso-C17) + CoA in the cytosol. anteisoheptadecanoyl-glycerol-3-phosphate O-acyltransferase (EC 2.3.1.15), encoded by (SL1344_RS21740 or WP_001272784.1) or (SL1344_RS05880 and SL1344_RS16580).
- 1-anteisoheptadecanoyl-sn-glycerol 3-phosphate (14-methyl-hexadecanoyl, anteiso-C17) + fa12coa,Anteiso-C17:0 CoA Anteisoheptadecanoyl-CoA -> CoA + 1,2-dianteisoheptadecanoyl-sn-glycerol 3-phosphate (14-methyl-hexadecanoyl, anteiso-C17) in the cytosol. anteisoheptadecanoyl-1-acylglycerol-3-phosphate O-acyltransferase (EC 2.3.1.51), encoded by WP_000965730.1 or SL1344_RS16410.
- CTP + H+ + 1,2-dianteisoheptadecanoyl-sn-glycerol 3-phosphate (14-methyl-hexadecanoyl, anteiso-C17) -> CDP-1,2-dianteisoheptadecanoylglycerol (14-methyl-hexadecanoyl, anteiso-C17) + Diphosphate in the cytosol. anteisoheptadecanoyl-phosphatidate cytidylyltransferase (EC 2.7.7.41), encoded by WP_000922422.1 or SL1344_RS01125.
- CDP-1,2-dianteisoheptadecanoylglycerol (14-methyl-hexadecanoyl, anteiso-C17) + Glycerol 3-phosphate -> CMP + H+ + Phosphatidylglycerophosphate (14-methyl-hexadecanoyl, anteiso-C17) in the cytosol. anteisoheptadecanoyl-CDPdiacylglycerolsn-glycerol-3-phosphate 3-phosphatidyltransferase (EC 2.7.8.5), encoded by SL1344_RS09730 or WP_001160192.1.
- H2O + Phosphatidylglycerophosphate (14-methyl-hexadecanoyl, anteiso-C17) -> Phosphatidylglycerol (14-methyl-hexadecanoyl, anteiso-C17) + phosphate in the cytosol. anteisoheptadecanoyl-Phosphatidylglycerophosphate phosphohydrolase (EC 3.1.3.27), encoded by (WP_000154063.1 or SL1344_RS02150) or (SL1344_RS08545 or WP_000948651.1).
- CDP-1,2-dianteisoheptadecanoylglycerol (14-methyl-hexadecanoyl, anteiso-C17) + L-serine -> CMP + H+ + Phosphatidylserine (14-methyl-hexadecanoyl, anteiso-C17) in the cytosol. anteisoheptadecanoyl-CDPdiacylglycerol-serine O-phosphatidyltransferase (EC 2.7.8.8), encoded by SL1344_RS13620.
- H+ + Phosphatidylserine (14-methyl-hexadecanoyl, anteiso-C17) -> CO2 + Phosphatidylethanolamine (14-methyl-hexadecanoyl, anteiso-C17) in the cytosol. anteisoheptadecanoyl-phosphatidylserine decarboxylase (EC 4.1.1.65), encoded by SL1344_RS22325.